One subsystem of Pseudomonas_aeruginosa_X9820_SEED_model (liaochen1988/Source_code_for_Pseudomonas_Metabolomics_Paper), a genome-scale metabolic model of Pseudomonas aeruginosa: 5 reactions and 5 genes.
The model file names no subsystems; reactions are grouped by the subsystem or pathway that their identifiers have in BiGG, VMH, KEGG or MetaCyc, so a group may be only a fragment of its pathway.

- ATP + D-Ribulose5-phosphate <=> ADP + H+ + D-Ribulose 1,5-bisphosphate in the cytosol_0. ATP:D-ribulose-5-phosphate 1-phosphotransferase (EC 2.7.1.19), encoded by fig|287.6627.peg.3286.
- Sedoheptulose 1,7-bisphosphate <=> Glycerone-phosphate + D-Erythrose4-phosphate in the cytosol_0. Sedoheptulose 1,7-bisphosphate D-glyceraldehyde-3-phosphate-lyase (EC 4.1.2.-, 4.1.2.13), encoded by fig|287.6627.peg.579.
- D-fructose-6-phosphate + Glyceraldehyde3-phosphate <=> D-Xylulose5-phosphate + D-Erythrose4-phosphate in the cytosol_0. D Fructose 6 phosphate D glyceraldehyde 3 phosphate glycolaldehyde transferase (EC 2.2.1.1), encoded by fig|287.6627.peg.572.
- H2O + Sedoheptulose 1,7-bisphosphate => Phosphate + Sedoheptulose7-phosphate in the cytosol_0. Sedoheptulose 1,7-bisphosphate 1-phosphohydrolase (EC 3.1.3.11, 3.1.3.37), encoded by fig|287.6627.peg.6.
- Phosphate + D-fructose-6-phosphate => H2O + Acetylphosphate + D-Erythrose4-phosphate in the cytosol_0. D fructose 6 phosphate D erythrose 4 phosphate lyase adding phosphate acetyl phosphate forming (EC 4.1.2.22), encoded by fig|287.6627.peg.1374.

Subsystem: Carbon fixation in photosynthetic organisms